Glycerophospholipid metabolism in Escherichia sp. (part 2 of 2)
Subsystem of Escherichia sp. 1_1_43 (cgj-tang/MAMBO_MCMC_run), a genome-scale metabolic model of Escherichia sp.. It holds 163 reactions and 12 genes.
The model file names no subsystems; reactions are grouped by the subsystem or pathway that their identifiers have in BiGG, VMH, KEGG or MetaCyc, so a group may be only a fragment of its pathway.

- 1-tetradec-7-enoyl-sn-glycerol 3-phosphate + H2O => Glycerol 3-phosphate + H+ + tetradecenoate (n-C14:1) in the cytosol. Lysophospholipase L1 (2-acylglycerophosphotidate, n-C14:1) (EC 3.1.1.5), encoded by 0000000.0.peg.1891.
- H2O + 1,2-ditetradecanoyl-sn-glycerol 3-phosphate => 1-tetradecanoyl-sn-glycerol 3-phosphate + H+ + tetradecanoate (n-C14:0) in the cytosol. Phospholipase A2 (phosphatidate, n-C14:0) (EC 3.1.1.4), encoded by 0000000.0.peg.1887.
- 1-tetradecanoyl-sn-glycerol 3-phosphate + Myristoyl-ACP (n-C14:0ACP) => acyl carrier protein + 1,2-ditetradecanoyl-sn-glycerol 3-phosphate in the cytosol. 1-tetradecanoyl-sn-glycerol 3-phosphate O-acyltransferase (n-C14:0) (EC 2.3.1.51), encoded by 0000000.0.peg.975.
- 1-tetradecanoyl-sn-glycerol 3-phosphate + H2O => Glycerol 3-phosphate + H+ + tetradecanoate (n-C14:0) in the cytosol. Lysophospholipase L1 (2-acylglycerophosphotidate, n-C14:0) (EC 3.1.1.5), encoded by 0000000.0.peg.1891.
- 1,2-Diacyl-sn-glycerol (ditetradecanoyl, n-C14:0) + ATP => ADP + H+ + 1,2-ditetradecanoyl-sn-glycerol 3-phosphate in the cytosol. diacylglycerol kinase (n-C14:0) (EC 2.7.1.107), encoded by 0000000.0.peg.316.
- 1,2-Diacyl-sn-glycerol (ditetradec-7-enoyl, n-C14:1) + ATP => ADP + H+ + 1,2-ditetradec-7-enoyl-sn-glycerol 3-phosphate in the cytosol. diacylglycerol kinase (n-C14:1) (EC 2.7.1.107), encoded by 0000000.0.peg.316.
- 1,2-Diacyl-sn-glycerol (dihexadecanoyl, n-C16:0) + ATP => ADP + H+ + 1,2-dihexadecanoyl-sn-glycerol 3-phosphate in the cytosol. diacylglycerol kinase (n-C16:0) (EC 2.7.1.107), encoded by 0000000.0.peg.316.
- 1,2-Diacyl-sn-glycerol (dihexadec-9-enoyl, n-C16:1) + ATP => ADP + H+ + 1,2-dihexadec-9-enoyl-sn-glycerol 3-phosphate in the cytosol. diacylglycerol kinase (n-C16:1) (EC 2.7.1.107), encoded by 0000000.0.peg.316.
- 1,2-Diacyl-sn-glycerol (dioctadecanoyl, n-C18:0) + ATP => ADP + H+ + 1,2-dioctadecanoyl-sn-glycerol 3-phosphate in the cytosol. diacylglycerol kinase (n-C18:0) (EC 2.7.1.107), encoded by 0000000.0.peg.316.
- 1,2-Diacyl-sn-glycerol (dioctadec-11-enoyl, n-C18:1) + ATP => ADP + H+ + 1,2-dioctadec-11-enoyl-sn-glycerol 3-phosphate in the cytosol. diacylglycerol kinase (n-C18:1) (EC 2.7.1.107), encoded by 0000000.0.peg.316.
- sn-Glycero-3-phosphocholine + H2O => Choline + Glycerol 3-phosphate + H+ in the cytosol. Glycerophosphodiester phosphodiesterase (Glycerophosphocholine) (EC 3.1.4.46), encoded by 0000000.0.peg.1495.
- 1,2-Dianteisoheptadecanoyl-sn-glycerol + ATP => ADP + H+ + 1,2-dianteisoheptadecanoyl-sn-glycerol 3-phosphate (14-methyl-hexadecanoyl, anteiso-C17) in the cytosol. anteisoheptadecanoyl-Diacylglycerol kinase (EC 2.7.1.107), encoded by 0000000.0.peg.316.
- 1,2-Dianteisopentadecanoyl-sn-glycerol + ATP => ADP + H+ + 1,2-dianteisopentadecanoyl-sn-glycerol 3-phosphate (12-methyl-tetradecanoyl, anteiso-C15) in the cytosol. anteisopentadecanoyl-Diacylglycerol kinase (EC 2.7.1.107), encoded by 0000000.0.peg.316.
- 1,2-Diisoheptadecanoyl-sn-glycerol + ATP => ADP + H+ + 1,2-diisoheptadecanoyl-sn-glycerol 3-phosphate (15-methyl-hexadecanoyl, iso-C17) in the cytosol. isoheptadecanoyl-Diacylglycerol kinase (EC 2.7.1.107), encoded by 0000000.0.peg.316.
- 1,2-Diisohexadecanoyl-sn-glycerol + ATP => ADP + H+ + 1,2-diisohexadecanoyl-sn-glycerol 3-phosphate (14-methyl-pentadecanoyl, iso-C16) in the cytosol. isohexadecanoyl-Diacylglycerol kinase (EC 2.7.1.107), encoded by 0000000.0.peg.316.
- 1,2-Diisopentadecanoyl-sn-glycerol + ATP => ADP + H+ + 1,2-diisopentadecanoyl-sn-glycerol 3-phosphate (13-methyl-tetradecanoyl, iso-C15) in the cytosol. isopentadecanoyl-Diacylglycerol kinase (EC 2.7.1.107), encoded by 0000000.0.peg.316.
- 1,2-Diisotetradecanoyl-sn-glycerol + ATP => ADP + H+ + 1,2-diisotetradecanoyl-sn-glycerol 3-phosphate (12-methyl-tridecanoyl, iso-C14) in the cytosol. isotetradecanoyl-Diacylglycerol kinase (EC 2.7.1.107), encoded by 0000000.0.peg.316.
- 2-Acyl-sn-glycero-3-phosphoethanolamine (n-C16:0) + H2O => sn-Glycero-3-phosphoethanolamine + H+ + Hexadecanoate (n-C16:0) in the cytosol. Lysophospholipase L2 (2-acylglycerophosphoethanolamine, n-C16:0) (EC 3.1.1.5), encoded by 0000000.0.peg.1891.
- 2-Acyl-sn-glycero-3-phosphoethanolamine (n-C18:0) + H2O => sn-Glycero-3-phosphoethanolamine + H+ + octadecanoate (n-C18:0) in the cytosol. Lysophospholipase L2 (2-acylglycerophosphoethanolamine, n-C18:0) (EC 3.1.1.5), encoded by 0000000.0.peg.1891.
- H2O + Phosphatidylglycerol (didodecanoyl, n-C12:0) => 2-Acyl-sn-glycero-3-phosphoglycerol (n-C12:0) + laurate + H+ in the cytosol. Phospholipase A1 (phosphatidylglycerol, n-C12:0) (EC 3.1.1.32), encoded by 0000000.0.peg.1887.
- 2-Acyl-sn-glycero-3-phosphoglycerol (n-C12:0) + H2O => laurate + Glycerophosphoglycerol + H+ in the cytosol. Lysophospholipase L2 (2-acylglycerophosphoglycerol, n-C12:0) (EC 3.1.1.5), encoded by 0000000.0.peg.1891.
- Glycerophosphoglycerol + H2O => Glycerol 3-phosphate + Glycerol + H+ in the cytosol. Glycerophosphodiester phosphodiesterase (Glycerophosphoglycerol) (EC 3.1.4.46), encoded by 0000000.0.peg.1495.
- H2O + Phosphatidylglycerol (ditetradecanoyl, n-C14:0) => 2-Acyl-sn-glycero-3-phosphoglycerol (n-C14:0) + H+ + tetradecanoate (n-C14:0) in the cytosol. Phospholipase A1 (phosphatidylglycerol, n-C14:0) (EC 3.1.1.32), encoded by 0000000.0.peg.1887.
- 2-Acyl-sn-glycero-3-phosphoglycerol (n-C14:0) + H2O => Glycerophosphoglycerol + H+ + tetradecanoate (n-C14:0) in the cytosol. Lysophospholipase L2 (2-acylglycerophosphoglycerol, n-C14:0) (EC 3.1.1.5), encoded by 0000000.0.peg.1891.
- H2O + Phosphatidylglycerol (ditetradec-7-enoyl, n-C14:1) => 2-Acyl-sn-glycero-3-phosphoglycerol (n-C14:1) + H+ + tetradecenoate (n-C14:1) in the cytosol. Phospholipase A1 (phosphatidylglycerol, n-C14:1) (EC 3.1.1.32), encoded by 0000000.0.peg.1887.
- 2-Acyl-sn-glycero-3-phosphoglycerol (n-C14:1) + H2O => Glycerophosphoglycerol + H+ + tetradecenoate (n-C14:1) in the cytosol. Lysophospholipase L2 (2-acylglycerophosphoglycerol, n-C14:1) (EC 3.1.1.5), encoded by 0000000.0.peg.1891.
- H2O + Phosphatidylglycerol (dihexadecanoyl, n-C16:0) => 2-Acyl-sn-glycero-3-phosphoglycerol (n-C16:0) + H+ + Hexadecanoate (n-C16:0) in the cytosol. Phospholipase A1 (phosphatidylglycerol, n-C16:0) (EC 3.1.1.32), encoded by 0000000.0.peg.1887.
- 2-Acyl-sn-glycero-3-phosphoglycerol (n-C16:0) + H2O => Glycerophosphoglycerol + H+ + Hexadecanoate (n-C16:0) in the cytosol. Lysophospholipase L2 (2-acylglycerophosphoglycerol, n-C16:0) (EC 3.1.1.5), encoded by 0000000.0.peg.1891.
- H2O + Phosphatidylglycerol (dihexadec-9-enoyl, n-C16:1) => 2-Acyl-sn-glycero-3-phosphoglycerol (n-C16:1) + H+ + Hexadecenoate (n-C16:1) in the cytosol. Phospholipase A1 (phosphatidylglycerol, n-C16:1) (EC 3.1.1.32), encoded by 0000000.0.peg.1887.
- 2-Acyl-sn-glycero-3-phosphoglycerol (n-C16:1) + H2O => Glycerophosphoglycerol + H+ + Hexadecenoate (n-C16:1) in the cytosol. Lysophospholipase L2 (2-acylglycerophosphoglycerol, n-C16:1) (EC 3.1.1.5), encoded by 0000000.0.peg.1891.
- H2O + Phosphatidylglycerol (dioctadecanoyl, n-C18:0) => 2-Acyl-sn-glycero-3-phosphoglycerol (n-C18:0) + H+ + octadecanoate (n-C18:0) in the cytosol. Phospholipase A1 (phosphatidylglycerol, n-C18:0) (EC 3.1.1.32), encoded by 0000000.0.peg.1887.
- 2-Acyl-sn-glycero-3-phosphoglycerol (n-C18:0) + H2O => Glycerophosphoglycerol + H+ + octadecanoate (n-C18:0) in the cytosol. Lysophospholipase L2 (2-acylglycerophosphoglycerol, n-C18:0) (EC 3.1.1.5), encoded by 0000000.0.peg.1891.
- H2O + Phosphatidylglycerol (dioctadec-11-enoyl, n-C18:1) => 2-Acyl-sn-glycero-3-phosphoglycerol (n-C18:1) + H+ + octadecenoate (n-C18:1) in the cytosol. Phospholipase A1 (phosphatidylglycerol, n-C18:1) (EC 3.1.1.32), encoded by 0000000.0.peg.1887.
- 2-Acyl-sn-glycero-3-phosphoglycerol (n-C18:1) + H2O => Glycerophosphoglycerol + H+ + octadecenoate (n-C18:1) in the cytosol. Lysophospholipase L2 (2-acylglycerophosphoglycerol, n-C18:1) (EC 3.1.1.5), encoded by 0000000.0.peg.1891.
- H2O + Phosphatidylglycerol (didodecanoyl, n-C12:0) => 1-Acyl-sn-glycero-3-phosphoglycerol (n-C12:0) + laurate + H+ in the cytosol. Phospholipase A2 (phosphatidylglycerol, n-C12:0) (EC 3.1.1.4), encoded by 0000000.0.peg.1887.
- 1-Acyl-sn-glycero-3-phosphoglycerol (n-C12:0) + H2O => laurate + Glycerophosphoglycerol + H+ in the cytosol. Lysophospholipase L1 (2-acylglycerophosphoglycerol, n-C12:0) (EC 3.1.1.5), encoded by 0000000.0.peg.1891.
- H2O + Phosphatidylglycerol (ditetradecanoyl, n-C14:0) => 1-Acyl-sn-glycero-3-phosphoglycerol (n-C14:0) + H+ + tetradecanoate (n-C14:0) in the cytosol. Phospholipase A2 (phosphatidylglycerol, n-C14:0) (EC 3.1.1.4), encoded by 0000000.0.peg.1887.
- 1-Acyl-sn-glycero-3-phosphoglycerol (n-C14:0) + H2O => Glycerophosphoglycerol + H+ + tetradecanoate (n-C14:0) in the cytosol. Lysophospholipase L1 (2-acylglycerophosphoglycerol, n-C14:0) (EC 3.1.1.5), encoded by 0000000.0.peg.1891.
- H2O + Phosphatidylglycerol (ditetradec-7-enoyl, n-C14:1) => 1-Acyl-sn-glycero-3-phosphoglycerol (n-C14:1) + H+ + tetradecenoate (n-C14:1) in the cytosol. Phospholipase A2 (phosphatidylglycerol, n-C14:1) (EC 3.1.1.4), encoded by 0000000.0.peg.1887.
- 1-Acyl-sn-glycero-3-phosphoglycerol (n-C14:1) + H2O => Glycerophosphoglycerol + H+ + tetradecenoate (n-C14:1) in the cytosol. Lysophospholipase L1 (2-acylglycerophosphoglycerol, n-C14:1) (EC 3.1.1.5), encoded by 0000000.0.peg.1891.
- H2O + Phosphatidylglycerol (dihexadecanoyl, n-C16:0) => 1-Acyl-sn-glycero-3-phosphoglycerol (n-C16:0) + H+ + Hexadecanoate (n-C16:0) in the cytosol. Phospholipase A2 (phosphatidylglycerol, n-C16:0) (EC 3.1.1.4), encoded by 0000000.0.peg.1887.
- 1-Acyl-sn-glycero-3-phosphoglycerol (n-C16:0) + H2O => Glycerophosphoglycerol + H+ + Hexadecanoate (n-C16:0) in the cytosol. Lysophospholipase L1 (2-acylglycerophosphoglycerol, n-C16:0) (EC 3.1.1.5), encoded by 0000000.0.peg.1891.
- H2O + Phosphatidylglycerol (dihexadec-9-enoyl, n-C16:1) => 1-Acyl-sn-glycero-3-phosphoglycerol (n-C16:1) + H+ + Hexadecenoate (n-C16:1) in the cytosol. Phospholipase A2 (phosphatidylglycerol, n-C16:1) (EC 3.1.1.4), encoded by 0000000.0.peg.1887.
- 1-Acyl-sn-glycero-3-phosphoglycerol (n-C16:1) + H2O => Glycerophosphoglycerol + H+ + Hexadecenoate (n-C16:1) in the cytosol. Lysophospholipase L1 (2-acylglycerophosphoglycerol, n-C16:1) (EC 3.1.1.5), encoded by 0000000.0.peg.1891.
- H2O + Phosphatidylglycerol (dioctadecanoyl, n-C18:0) => 1-Acyl-sn-glycero-3-phosphoglycerol (n-C18:0) + H+ + octadecanoate (n-C18:0) in the cytosol. Phospholipase A2 (phosphatidylglycerol, n-C18:0) (EC 3.1.1.4), encoded by 0000000.0.peg.1887.
- 1-Acyl-sn-glycero-3-phosphoglycerol (n-C18:0) + H2O => Glycerophosphoglycerol + H+ + octadecanoate (n-C18:0) in the cytosol. Lysophospholipase L1 (2-acylglycerophosphoglycerol, n-C18:0) (EC 3.1.1.5), encoded by 0000000.0.peg.1891.
- H2O + Phosphatidylglycerol (dioctadec-11-enoyl, n-C18:1) => 1-Acyl-sn-glycero-3-phosphoglycerol (n-C18:1) + H+ + octadecenoate (n-C18:1) in the cytosol. Phospholipase A2 (phosphatidylglycerol, n-C18:1) (EC 3.1.1.4), encoded by 0000000.0.peg.1887.
- 1-Acyl-sn-glycero-3-phosphoglycerol (n-C18:1) + H2O => Glycerophosphoglycerol + H+ + octadecenoate (n-C18:1) in the cytosol. Lysophospholipase L1 (2-acylglycerophosphoglycerol, n-C18:1) (EC 3.1.1.5), encoded by 0000000.0.peg.1891.
- H+ + phosphatidylserine (didodecanoyl, n-C12:0) => CO2 + phosphatidylethanolamine (didodecanoyl, n-C12:0) in the cytosol. Phosphatidylserine decarboxylase (n-C12:0) (EC 4.1.1.65), encoded by 0000000.0.peg.444.
- H2O + phosphatidylethanolamine (didodecanoyl, n-C12:0) => 2-Acyl-sn-glycero-3-phosphoethanolamine (n-C12:0) + laurate + H+ in the cytosol. Phospholipase A1 (phosphatidylethanolamine, n-C12:0) (EC 3.1.1.32), encoded by 0000000.0.peg.1887.
- 2-Acyl-sn-glycero-3-phosphoethanolamine (n-C12:0) + H2O => laurate + sn-Glycero-3-phosphoethanolamine + H+ in the cytosol. Lysophospholipase L2 (2-acylglycerophosphoethanolamine, n-C12:0) (EC 3.1.1.5), encoded by 0000000.0.peg.1891.
- H2O + phosphatidylethanolamine (didodecanoyl, n-C12:0) => 1-Acyl-sn-glycero-3-phosphoethanolamine (n-C12:0) + laurate + H+ in the cytosol. Phospholipase A2 (phosphatidylethanolamine, n-C12:0) (EC 3.1.1.4), encoded by 0000000.0.peg.1887.
- 1-Acyl-sn-glycero-3-phosphoethanolamine (n-C12:0) + H2O => laurate + sn-Glycero-3-phosphoethanolamine + H+ in the cytosol. Lysophospholipase L1 (2-acylglycerophosphoethanolamine, n-C12:0) (EC 3.1.1.5), encoded by 0000000.0.peg.1891.
- H+ + phosphatidylserine (ditetradecanoyl, n-C14:0) => CO2 + phosphatidylethanolamine (ditetradecanoyl, n-C14:0) in the cytosol. Phosphatidylserine decarboxylase (n-C14:0) (EC 4.1.1.65), encoded by 0000000.0.peg.444.
- H2O + phosphatidylethanolamine (ditetradecanoyl, n-C14:0) => 2-Acyl-sn-glycero-3-phosphoethanolamine (n-C14:0) + H+ + tetradecanoate (n-C14:0) in the cytosol. Phospholipase A1 (phosphatidylethanolamine, n-C14:0) (EC 3.1.1.32), encoded by 0000000.0.peg.1887.
- 2-Acyl-sn-glycero-3-phosphoethanolamine (n-C14:0) + H2O => sn-Glycero-3-phosphoethanolamine + H+ + tetradecanoate (n-C14:0) in the cytosol. Lysophospholipase L2 (2-acylglycerophosphoethanolamine, n-C14:0) (EC 3.1.1.5), encoded by 0000000.0.peg.1891.
- H2O + phosphatidylethanolamine (ditetradecanoyl, n-C14:0) => 1-Acyl-sn-glycero-3-phosphoethanolamine (n-C14:0) + H+ + tetradecanoate (n-C14:0) in the cytosol. Phospholipase A2 (phosphatidylethanolamine, n-C14:0) (EC 3.1.1.4), encoded by 0000000.0.peg.1887.
- 1-Acyl-sn-glycero-3-phosphoethanolamine (n-C14:0) + H2O => sn-Glycero-3-phosphoethanolamine + H+ + tetradecanoate (n-C14:0) in the cytosol. Lysophospholipase L1 (2-acylglycerophosphoethanolamine, n-C14:0) (EC 3.1.1.5), encoded by 0000000.0.peg.1891.
- H+ + phosphatidylserine (ditetradec-7-enoyl, n-C14:1) => CO2 + phosphatidylethanolamine (ditetradec-7-enoyl, n-C14:1) in the cytosol. Phosphatidylserine decarboxylase (n-C14:1) (EC 4.1.1.65), encoded by 0000000.0.peg.444.
- H2O + phosphatidylethanolamine (ditetradec-7-enoyl, n-C14:1) => 2-Acyl-sn-glycero-3-phosphoethanolamine (n-C14:1) + H+ + tetradecenoate (n-C14:1) in the cytosol. Phospholipase A1 (phosphatidylethanolamine, n-C14:1) (EC 3.1.1.32), encoded by 0000000.0.peg.1887.
- 2-Acyl-sn-glycero-3-phosphoethanolamine (n-C14:1) + H2O => sn-Glycero-3-phosphoethanolamine + H+ + tetradecenoate (n-C14:1) in the cytosol. Lysophospholipase L2 (2-acylglycerophosphoethanolamine, n-C14:1) (EC 3.1.1.5), encoded by 0000000.0.peg.1891.
- H2O + phosphatidylethanolamine (ditetradec-7-enoyl, n-C14:1) => 1-Acyl-sn-glycero-3-phosphoethanolamine (n-C14:1) + H+ + tetradecenoate (n-C14:1) in the cytosol. Phospholipase A2 (phosphatidylethanolamine, n-C14:1) (EC 3.1.1.4), encoded by 0000000.0.peg.1887.
- 1-Acyl-sn-glycero-3-phosphoethanolamine (n-C14:1) + H2O => sn-Glycero-3-phosphoethanolamine + H+ + tetradecenoate (n-C14:1) in the cytosol. Lysophospholipase L1 (2-acylglycerophosphoethanolamine, n-C14:1) (EC 3.1.1.5), encoded by 0000000.0.peg.1891.
- H+ + phosphatidylserine (dihexadecanoyl, n-C16:0) => CO2 + phosphatidylethanolamine (dihexadecanoyl, n-C16:0) in the cytosol. Phosphatidylserine decarboxylase (n-C16:0) (EC 4.1.1.65), encoded by 0000000.0.peg.444.
- H2O + phosphatidylethanolamine (dihexadecanoyl, n-C16:0) => 1-Acyl-sn-glycero-3-phosphoethanolamine (n-C16:0) + H+ + Hexadecanoate (n-C16:0) in the cytosol. Phospholipase A2 (phosphatidylethanolamine, n-C16:0) (EC 3.1.1.4), encoded by 0000000.0.peg.1887.
- 1-Acyl-sn-glycero-3-phosphoethanolamine (n-C16:0) + H2O => sn-Glycero-3-phosphoethanolamine + H+ + Hexadecanoate (n-C16:0) in the cytosol. Lysophospholipase L1 (2-acylglycerophosphoethanolamine, n-C16:0) (EC 3.1.1.5), encoded by 0000000.0.peg.1891.
- H+ + phosphatidylserine (dihexadec-9-enoyl, n-C16:1) => CO2 + phosphatidylethanolamine (dihexadec-9enoyl, n-C16:1) in the cytosol. Phosphatidylserine decarboxylase (n-C16:1) (EC 4.1.1.65), encoded by 0000000.0.peg.444.
- H2O + phosphatidylethanolamine (dihexadec-9enoyl, n-C16:1) => 2-Acyl-sn-glycero-3-phosphoethanolamine (n-C16:1) + H+ + Hexadecenoate (n-C16:1) in the cytosol. Phospholipase A1 (phosphatidylethanolamine, n-C16:1) (EC 3.1.1.32), encoded by 0000000.0.peg.1887.
- 2-Acyl-sn-glycero-3-phosphoethanolamine (n-C16:1) + H2O => sn-Glycero-3-phosphoethanolamine + H+ + Hexadecenoate (n-C16:1) in the cytosol. Lysophospholipase L2 (2-acylglycerophosphoethanolamine, n-C16:1) (EC 3.1.1.5), encoded by 0000000.0.peg.1891.
- H2O + phosphatidylethanolamine (dihexadec-9enoyl, n-C16:1) => 1-Acyl-sn-glycero-3-phosphoethanolamine (n-C16:1) + H+ + Hexadecenoate (n-C16:1) in the cytosol. Phospholipase A2 (phosphatidylethanolamine, n-C16:1) (EC 3.1.1.4), encoded by 0000000.0.peg.1887.
- 1-Acyl-sn-glycero-3-phosphoethanolamine (n-C16:1) + H2O => sn-Glycero-3-phosphoethanolamine + H+ + Hexadecenoate (n-C16:1) in the cytosol. Lysophospholipase L1 (2-acylglycerophosphoethanolamine, n-C16:1) (EC 3.1.1.5), encoded by 0000000.0.peg.1891.
- H+ + phosphatidylserine (dioctadecanoyl, n-C18:0) => CO2 + phosphatidylethanolamine (dioctadecanoyl, n-C18:0) in the cytosol. Phosphatidylserine decarboxylase (n-C18:0) (EC 4.1.1.65), encoded by 0000000.0.peg.444.
- H+ + phosphatidylserine (dioctadec-11-enoyl, n-C18:1) => CO2 + phosphatidylethanolamine (dioctadec-11-enoyl, n-C18:1) in the cytosol. Phosphatidylserine decarboxylase (n-C18:1) (EC 4.1.1.65), encoded by 0000000.0.peg.444.
- H2O + phosphatidylethanolamine (dioctadec-11-enoyl, n-C18:1) => 2-Acyl-sn-glycero-3-phosphoethanolamine (n-C18:1) + H+ + octadecenoate (n-C18:1) in the cytosol. Phospholipase A1 (phosphatidylethanolamine, n-C18:1) (EC 3.1.1.32), encoded by 0000000.0.peg.1887.
- 2-Acyl-sn-glycero-3-phosphoethanolamine (n-C18:1) + H2O => sn-Glycero-3-phosphoethanolamine + H+ + octadecenoate (n-C18:1) in the cytosol. Lysophospholipase L2 (2-acylglycerophosphoethanolamine, n-C18:1) (EC 3.1.1.5), encoded by 0000000.0.peg.1891.
- H2O + phosphatidylethanolamine (dioctadec-11-enoyl, n-C18:1) => 1-Acyl-sn-glycero-3-phosphoethanolamine (n-C18:1) + H+ + octadecenoate (n-C18:1) in the cytosol. Phospholipase A2 (phosphatidylethanolamine, n-C18:1) (EC 3.1.1.4), encoded by 0000000.0.peg.1887.
- 1-Acyl-sn-glycero-3-phosphoethanolamine (n-C18:1) + H2O => sn-Glycero-3-phosphoethanolamine + H+ + octadecenoate (n-C18:1) in the cytosol. Lysophospholipase L1 (2-acylglycerophosphoethanolamine, n-C18:1) (EC 3.1.1.5), encoded by 0000000.0.peg.1891.
- H+ + Phosphatidylserine (12-methyl-tetradecanoyl, anteiso-C15) => CO2 + Phosphatidylethanolamine (12-methyl-tetradecanoyl, anteiso-C15) in the cytosol. anteisopentadecanoyl-phosphatidylserine decarboxylase (EC 4.1.1.65), encoded by 0000000.0.peg.444.
- H+ + Phosphatidylserine (14-methyl-hexadecanoyl, anteiso-C17) => CO2 + Phosphatidylethanolamine (14-methyl-hexadecanoyl, anteiso-C17) in the cytosol. anteisoheptadecanoyl-phosphatidylserine decarboxylase (EC 4.1.1.65), encoded by 0000000.0.peg.444.
- H+ + Phosphatidylserine (12-methyl-tridecanoyl, iso-C14) => CO2 + Phosphatidylethanolamine (12-methyl-tridecanoyl, iso-C14) in the cytosol. isotetradecanoyl-phosphatidylserine decarboxylase (EC 4.1.1.65), encoded by 0000000.0.peg.444.
- H+ + Phosphatidylserine (13-methyl-tetradecanoyl, iso-C15) => CO2 + Phosphatidylethanolamine (13-methyl-tetradecanoyl, iso-C15) in the cytosol. isopentadecanoyl-phosphatidylserine decarboxylase (EC 4.1.1.65), encoded by 0000000.0.peg.444.
- H+ + Phosphatidylserine (14-methyl-pentadecanoyl, iso-C16) => CO2 + Phosphatidylethanolamine (14-methyl-pentadecanoyl, iso-C16) in the cytosol. isohexadecanoyl-phosphatidylserine decarboxylase (EC 4.1.1.65), encoded by 0000000.0.peg.444.
- H+ + Phosphatidylserine (15-methyl-hexadecanoyl, iso-C17) => CO2 + Phosphatidylethanolamine (15-methyl-hexadecanoyl, iso-C17) in the cytosol. isoheptadecanoyl-phosphatidylserine decarboxylase (EC 4.1.1.65), encoded by 0000000.0.peg.444.